One subsystem of AGORA2 Helicobacter pylori Hp H 28, a genome-scale metabolic model of Helicobacter pylori Hp H 28, version 2.01: 5 reactions and 8 genes.
Reactions are grouped by the subsystem they have in other AGORA2 strains.

1. Arginase, EC 3.5.3.1
   L-arginine + Water → Ornithine + Urea  (cytoplasm)
   Genes: WP_000604469.1 or AYS28_RS00005
   Rhea 20572; KEGG R00551; MetaNetX MNXR95945

2. Glycine Amidinotransferase, Cytosolic, EC 2.1.4.1
   L-arginine + Glycine ⇌ guanidinoacetic acid + Ornithine  (cytoplasm)
   Genes: AYS28_RS07625 or WP_001155067.1
   MetaNetX MNXR100312

3. Ornithine Decarboxylase, EC 4.1.1.17
   proton + Ornithine → Carbon dioxide + Putrescine  (cytoplasm)
   Genes: AYS28_RS02655 or WP_000483671.1
   Rhea 22967; KEGG R00670; MetaNetX MNXR102209

4. Spermidine Synthase, EC 2.5.1.16
   S-Adenosylmethioninamine + Putrescine → 5-Methylthioadenosine + proton + Spermidine  (cytoplasm)
   Genes: AYS28_RS04580 or WP_000265077.1
   KEGG R01920; MetaNetX MNXR95860

5. L-Glutamate 5-Semialdehyde Dehydratase (Spontaneous)
   L-Glutamate 5-semialdehyde → 1-Pyrroline-5-carboxylate + Water + proton  (cytoplasm)
   Rhea 28237; KEGG R03314; MetaNetX MNXR99897

Subsystem: Urea cycle